Mismatch repair - Wigglesworthia glossinidia endosymbiont of Glossina brevipalpis
KEGG pathway wbr03430
Organism: Wigglesworthia glossinidia endosymbiont of Glossina brevipalpis (Prokaryotes > Bacteria > Enterobacteria > Wigglesworthia)
Projected from a reference pathway through KEGG orthologs, so not all of it need apply to this organism.
Class: Genetic Information Processing > Replication and repair

[Genes]
* uvrD: DNA metabolism [K03657; EC 5.6.2.4]
* recJ: DNA metabolism [K07462; EC 3.1.-.-]
* ssb: DNA metabolism [K03111]
* dnaE: DNA metabolism [K02337; EC 2.7.7.7]
* dnaN: DNA metabolism [K02338; EC 2.7.7.7]
* dnaX: DNA metabolism [K02343; EC 2.7.7.7]
* holA: DNA metabolism [K02340; EC 2.7.7.7]
* holB: DNA metabolism [K02341; EC 2.7.7.7]
* dnaQ: DNA metabolism [K02342; EC 2.7.7.7]
* holE: Hypothetical proteins [K02345; EC 2.7.7.7]
* lig: DNA metabolism [K01972; EC 6.5.1.2]
